pentachlorophenol degradation in Isoalcanivorax pacificus
Subsystem of Alcanivorax-pacificus (paromita98/RECONSTRUCTION-OF-GENOME-SCALE-METABOLIC-MODEL), a genome-scale metabolic model of Isoalcanivorax pacificus. It holds 7 reactions and 2 genes.

1. 3-oxoadipate:NAD+ oxidoreductase, EC 1.3.1.32
   H+ + NADH + Maleylacetate -> NAD + 3-Oxoadipate  (cytosol)

2. 3-oxoadipate:NADP+ oxidoreductase, EC 1.3.1.32
   H+ + NADPH + Maleylacetate -> NADP + 3-Oxoadipate  (cytosol)

3. tetrachlorophenol,NADPH:oxygen oxidoreductase (hydroxylating), EC 1.14.13.50
   H+ + O2 + NADPH + 2,3,5,6-Tetrachlorophenol -> H2O + NADP + Tetrachlorohydroquinone  (cytosol)
   Genes: NZ_CP004387_1_1289070_1290677

4. rxn03702, EC 1.8.5.7
   2 GSH + Tetrachlorohydroquinone <-> H+ + Oxidized glutathione + Cl- + 2,3,6-Trichlorohydroquinone  (cytosol)
   Genes: NZ_CP004387_1_4025668_4026636

5. Pentachlorophenol,NADPH:oxygen oxidoreductase (hydroxylating, dechloronating), EC 1.14.13.50
   H+ + O2 + 2 NADPH + PCP <-> H2O + 2 NADP + Tetrachlorohydroquinone + Cl-  (cytosol)
   Genes: NZ_CP004387_1_1289070_1290677

6. bromoxynil,NADPH:oxygen oxidoreductase, EC 1.14.13.50
   3 H+ + O2 + 2 NADPH + Bromoxynil <-> H2O + 2 NADP + HCN + 2,6-Dibromohydroquinone  (cytosol)
   Genes: NZ_CP004387_1_1289070_1290677

7. maleylacetate reductase, EC 1.3.1.32
   H+ + NADH + 5-Methylmaleylacetate -> NAD + 2-Methyl-3-oxoadipate  (cytosol)